One subsystem of SRR9220378.asm1 (Gibbons-Lab/2021_microbiome_course_data), a genome-scale metabolic model of an organism or community that the file does not name: 7 reactions and 13 genes.
The model file names no subsystems; reactions are grouped by the subsystem or pathway that their identifiers have in BiGG, VMH, KEGG or MetaCyc, so a group may be only a fragment of its pathway.

- N-Acetyl-D-glucosamine 1-phosphate + H+ + UTP <-> Diphosphate + UDP-N-acetyl-D-galactosamine in the cytosol. UDP N acetylglucosamine diphosphorylase (EC 2.7.7.23), encoded by k141_16_177.
- ATP + L-Glutamate + Ammonium -> ADP + L-Glutamine + H+ + Phosphate in the cytosol. Glutamine synthetase (EC 6.3.1.2), encoded by k141_10_55 or k141_11_106.
- L-Glutamine + H2O -> L-Glutamate + Ammonium in the cytosol. Glutaminase (EC 1.4.1.13, 1.4.7.1, 3.5.1.2, 3.5.1.38, 4.3.3.6, 6.3.4.2, 6.3.5.2, 6.3.5.4, 6.3.5.5), encoded by k141_16_212 or k141_16_284 or k141_16_466 or k141_16_467 or (k141_13_6 and k141_13_7).
- L-Glutamate + H2O + NAD+ <-> 2-Oxoglutarate + H+ + NADH + Ammonium in the cytosol. Glutamate dehydrogenase  NAD (EC 1.4.1.2, 1.4.1.3, 1.4.1.4), encoded by k141_15_161.
- L-Glutamate + H2O + NADP+ <-> 2-Oxoglutarate + H+ + NADPH + Ammonium in the cytosol. Glutamate dehydrogenase (NADP) (EC 1.4.1.13, 1.4.1.3, 1.4.1.4), encoded by k141_15_161 or (k141_15_122 and k141_16_213).
- 2-Oxoglutarate + L-Glutamine + H+ + NADH -> 2 L-Glutamate + NAD+ in the cytosol. Glutamate synthase  NADH2 (EC 1.4.1.14), encoded by k141_12_232 or k141_16_212 or k141_16_213 or (k141_16_212 and k141_16_213).
- 2-Oxoglutarate + L-Glutamine + H+ + NADPH -> 2 L-Glutamate + NADP+ in the cytosol. Glutamate synthase (NADPH) (EC 1.4.1.13), encoded by k141_12_232 or k141_16_212 or k141_16_213 or (k141_15_122 and k141_16_213) or (k141_16_212 and k141_16_213).

Genes: k141_10_55, k141_11_106, k141_15_161, k141_15_122, k141_16_213, k141_16_212, k141_16_284, k141_16_466, k141_16_467, k141_13_6, k141_13_7, k141_12_232, k141_16_177

Subsystem: Glutamate metabolism